One subsystem of iKS1317 (SysBioChalmers/Sco-GEM), a genome-scale metabolic model of Streptomyces coelicolor A3(2): 2 reactions.
The model file names no subsystems; reactions are grouped by the subsystem or pathway that their identifiers have in BiGG, VMH, KEGG or MetaCyc, so a group may be only a fragment of its pathway.

Boundary reactions, extracellular, leaves the system: L-Malate; Pyruvate.

Subsystem: C4 photosynthetic carbon assimilation cycle, NADP-ME type